Lipopolysaccharide biosynthesis in Mycolicibacterium wolinskyi
Subsystem of 59750.5 (emmamglass/ProbioticsAndWomensHealth), a genome-scale metabolic model of Mycolicibacterium wolinskyi. It holds 12 reactions and 9 genes.
The model file names no subsystems; reactions are grouped by the subsystem or pathway that their identifiers have in BiGG, VMH, KEGG or MetaCyc, so a group may be only a fragment of its pathway.
Identifiers like mgo:AFA91_30070 are KEGG genes, often of other species, which seem to stand in for this genome's matching genes.

1. sedoheptulose 7-phosphate isomerase, EC 5.3.1.28
   Sedoheptulose7-phosphate <-> D-Glycero-D-manno-heptose7-phosphate  (cytosol)
   Genes: mgo:AFA91_30070

2. D-glycero-D-manno-heptose 7-phosphate kinase, EC 2.7.1.167
   ATP + D-Glycero-D-manno-heptose7-phosphate <-> D-Glycero-D-manno-heptose1-7-bisphosphate + ADP + H+  (cytosol)
   Genes: mpa:MAP_3252 or mgo:AFA91_30065

3. D-Glycero-Beta-D-Manno-Heptose 1,7-Bisphosphate 7-Phosphohydrolase, EC 3.1.3.82
   H2O + D-Glycero-D-manno-heptose1-7-bisphosphate <-> Phosphate + D-Glycero-D-manno-heptose1-phosphate  (cytosol)
   Genes: nfa:NFA_23940

4. D-glycero-D-manno-hepose 1-phosphate adenyltransferase, EC 2.7.7.70
   D-Glycero-D-manno-heptose1-phosphate + ATP -> ADP-D-glycero-D-manno-heptose + PPi  (cytosol)
   Genes: mpa:MAP_3252 or mgo:AFA91_30065

5. D-glycero-alpha-D-manno-heptose 7-phosphate aldose-ketose-isomerase, EC 5.3.1.28
   Sedoheptulose7-phosphate <-> (5R)-5-[(1R)-1-hydroxy-2-(phosphonatooxy)ethyl]-alpha-D-lyxopyranose  (cytosol)
   Genes: mgo:AFA91_30070

6. Udp-2,3-Bis(3-Hydroxytetradecanoyl)Glucosamine:2,3-Bis-(3-Hydroxytetradecanoyl)-Alpha-D-Glucosaminyl-1-Phosphate 2,3-Bis(3-Hydroxytetradecanoyl)-Glucosaminyltransferase, EC 2.4.1.182
   UDP-2,3-bis(3-hydroxytetradecanoyl)glucosamine + Lipid X <-> Lipid A disaccharide + UDP  (cytosol)
   Genes: bacc:BRDCF_p905

7. Lipid-A 4'-Kinase, EC 2.7.1.130
   ATP + Lipid A disaccharide <-> ADP + H+ + Lipid IV(A)  (cytosol)
   Genes: nst:Nstercoris_02039

8. Cmp-3-Deoxy-D-Manno-Oct-2-Ulosonate:Lipid Iva 3-Deoxy-D-Manno-Oct-2-Ulosonate Transferase, EC 2.4.99.12
   CMP-KDO + Lipid IV(A) <-> KDO-lipid IV(A) + CMP + H+  (cytosol)
   Genes: hor:Hore_18890

9. Cmp-3-Deoxy-D-Manno-Oct-2-Ulosonate:(Kdo)-Lipid Iva 3-Deoxy-D-Manno-Oct-2-Ulosonate Transferase, EC 2.4.99.13
   CMP-KDO + KDO-lipid IV(A) <-> kdo2-lipid iva + CMP + H+  (cytosol)
   Genes: hor:Hore_18890

10. LAUROYLACYLTRAN-RXN, EC 2.3.1.-, 2.3.1.241
   kdo2-lipid iva + Dodecanoyl-ACP <-> Lauroyl-KDO2-lipid IV(A) + ACP  (cytosol)
   Genes: puf:UFO1_4228

11. D-Glycero-Alpha-D-Manno-Heptose 1,7-Bisphosphate 7-Phosphohydrolase, EC 3.1.3.83
   (5R)-5-[(1R)-1-hydroxy-2-(phosphonatooxy)ethyl]-1-O-phosphonato-alpha-D-lyxopyranose + H2O <-> 1-O-phosphonato-D-glycero-alpha-D-manno-heptopyranose + Phosphate  (cytosol)
   Genes: nfa:NFA_23940

12. LpxC deacetylase, EC 3.5.1.108
   UDP-3-O-(beta-hydroxymyristoyl)-N-acetylglucosamine + H2O <-> UDP-3-O-(beta-hydroxymyristoyl)-D-glucosamine + Acetate  (cytosol)
   Genes: ote:Oter_4016

Genes: mgo:AFA91_30070, bacc:BRDCF_p905, mpa:MAP_3252, mgo:AFA91_30065, puf:UFO1_4228, nfa:NFA_23940, ote:Oter_4016, hor:Hore_18890, nst:Nstercoris_02039